One subsystem of AGORA2 Enterococcus faecium LCT EF20, a genome-scale metabolic model of Enterococcus faecium LCT EF20, version 2.01: 167 reactions and 128 genes.

1. Demand for ATP, Cytosolic
   ATP + H2O -> ADP + H+ + phosphate  (cytosol)

2. DNA replication
   -> DNA replication  (cytosol)
   Genes: D448_RS0107405 and D448_RS0110280 and (D448_RS0111555 or D448_RS0104620 or D448_RS0107755) and unknown gene and D448_RS0111955 and D448_RS0112595 and D448_RS0109285 and D448_RS0109280 and (WP_033583144.1 or D448_RS0110525) and D448_RS0110455 and D448_RS0110275 and D448_RS0107410 and (D448_RS0110325 or WP_002290218.1) and (D448_RS0111715 or D448_RS0107130) and D448_RS0108775 and (D448_RS0109260 or WP_002293127.1) and D448_RS0109515 and (D448_RS0109265 or WP_002336166.1) and D448_RS0110520 and (D448_RS0109250 or D448_RS0113680 or WP_002295626.1 or ssb) and (D448_RS0110560 or WP_002290141.1) and D448_RS0111930 and unknown gene

3. Protein biosynthesis
   -> Protein biosynthesis  (cytosol)
   Genes: D448_RS0108915 and D448_RS0103700 and D448_RS0108965 and D448_RS0108475 and D448_RS0108975 and D448_RS0108890 and D448_RS0109000 and D448_RS0108880 and (D448_RS0109505 or WP_002293059.1) and D448_RS0108955 and D448_RS0109360 and D448_RS0104645 and D448_RS0104030 and D448_RS0108990 and D448_RS0105185 and D448_RS0108970 and D448_RS0108920 and (D448_RS0107945 or D448_RS0105330) and D448_RS0105190 and D448_RS0107795 and D448_RS0106385 and D448_RS0112600 and D448_RS0107400 and D448_RS0109245 and D448_RS0108835 and D448_RS0109025 and D448_RS0107395 and D448_RS0109255 and D448_RS0109005 and D448_RS0103500 and D448_RS0103675 and D448_RS0108870 and D448_RS0109375 and D448_RS0108910 and D448_RS0108885 and D448_RS0107815 and D448_RS0108925 and D448_RS0105375 and D448_RS0101175 and D448_RS0109690 and D448_RS0112195 and D448_RS0107390 and D448_RS0109930 and D448_RS0100065 and D448_RS0109030 and D448_RS0104785 and D448_RS0108165 and D448_RS0105370 and D448_RS0108960 and D448_RS0103375 and D448_RS0112080 and D448_RS0104585 and D448_RS0106030 and D448_RS0109290 and (WP_016629107.1 or D448_RS0109400) and D448_RS0111805 and D448_RS0108995 and D448_RS0109010 and D448_RS0108980 and D448_RS0108985 and D448_RS0108170 and (D448_RS0108365 or D448_RS0108940) and D448_RS0109925 and D448_RS0103380 and D448_RS0108945 and D448_RS0109235 and D448_RS0108640 and D448_RS0105380 and unknown gene and D448_RS0111795 and D448_RS0100050 and D448_RS0108950 and D448_RS0100045 and D448_RS0108930 and D448_RS0108935 and D448_RS0109680 and D448_RS0103330

4. RNA transcription
   -> RNA transcription  (cytosol)
   Genes: D448_RS0108875 and D448_RS0110425 and D448_RS0105565 and unknown gene and D448_RS0109965 and (D448_RS0108780 or rnc or E6A31_RS12735) and (D448_RS0109295 or WP_002293120.1) and D448_RS0103695 and (D448_RS0111360 or D448_RS0109970) and unknown gene and D448_RS0107745 and (WP_016853296.1 or D448_RS0110555) and D448_RS0105560

Boundary reactions, cytosol, leaves the system: 2-(Hydroxymethyl)phenol; 4-Hydroxy-benzyl alcohol; 5-deoxyribose; Hydroquinone; Sodium; teichuronic acid (GlcA + GalNac, 45 repeating unit).

Boundary reactions, cytosol, both ways: 4,5-dihydroxy-2,3-pentanedione; Produced biomass; Peptidoglycan polymer (n-1 subunits).

Boundary reactions, extracellular space, both ways: 1,2-Diacyl-sn-glycerol (dioctadecanoyl, n-C18:0); 1,5-Diaminopentane; 2-Oxobutanoate; L-dopa; 4-Aminobutanoate; 4-Amino-5-hydroxymethyl-2-methylpyrimidine; 7-Aminoclonazepam; chenodeoxycholate; Acetate; Acetaldehyde; N-acetyl-D-glucosamine; (R)-Acetoin; Adenosine; D-alanine; L-alanine; L-alanyl-L-aspartate; L-alanyl-L-glutamine; L-alanyl-L-glutamate; L-alanylglycine; L-alanyl-L-histidine; L-alanyl-L-leucine; L-alanyl-L-threonine; 7-Amino Nitrozepam; L-arabinose; Arabinotriose; Arbutin; L-arginine; Arsenobetaine; (R)-3-hydroxybutyrate; Biotin; calcium(2+); Cadmium; cellobiose; L-cysteinylglycine; Chloramphenicol; Choline; Cholate; Choline sulfate; Citrate; Chloride; Carbon dioxide; Co2+; L-Carnitine; crotonobetaine; Cu2+; Clonazepam; deoxycholic acid; Dextrin; Gemcitabine; 2,2-Difluorodeoxyuridine; glycochenodeoxycholate; Dopamine; 2-deoxy-D-ribose; Ethanol; Fe2+; Fe3+; Ferrichrome; Folate; Formate; D-Fructose; D-Galactose; galactitol; D-Glucosamine; gamma-butyrobetaine; glycocholate; D-glucose; L-glutamine; L-glutamate; Glycine; Glycyl-L-asparagine; Glycyl-L-aspartate; glycine betaine; Glycerol; Gly-Cys; Glycyl-L-glutamine; Glycyl-L-glutamate; Glycylleucine; Glycyl-L-methionine; Glycylphenylalanine; Glycylproline; Glycyl-L-tyrosine; proton; Water; Hg2+; L-histidine; Hypoxanthine; L-isoleucine; potassium; Kestose (2 fru, 1 glc inulin-type fructo-oligosaccharide); Kestopentaose (4 fru, 1 glc inulin-type fructo-oligosaccharide); Kestotetraose (3 fru, 1 glc inulin-type fructo-oligosaccharide); D-lactate; L-lactate; Lactulose; Lactose; L-leucine; L-lysine; Maltose; Maltohexaose; maltotriose; D-Mannose; mannotriose (beta-1,4); D-Methionine; L-methionine; L-methionyl-L-alanine; L-methionine-R-sulfoxide; L-Methionine Sulfoxide; magnesium; Mn2+; D-Mannitol; Menaquinone 7; Menaquinone 8; Sodium; Nicotinate; Nitrosochloramphenicol; Ammonium; Nitrite; Nitrazepam, Benzalin, Neozepam; O2; Ornithine; Lead; Protoheme; hydrogenphosphate; (R)-Pantothenate; L-proline; Putrescine; Ubiquinone-8; D-ribose; Riboflavin; Salicin; D-glucitol; D-serine; L-serine; Siroheme; sulfate; Spermidine; Stachyose; Succinate; Sucrose; Taurine; taurocholate; taurochenodeoxycholate; Taurodeoxycholic acid; Thiamin; L-threonine; Trehalose; L-tryptophan; Tyramine; L-tyrosine; uracil.

Boundary reactions, extracellular space, both ways: L-valine; Xanthine; aldehydo-D-xylose; Zinc.

Genes: D448_RS0107405, D448_RS0110280, D448_RS0111555, D448_RS0104620, D448_RS0107755, D448_RS0111955, D448_RS0112595, D448_RS0109285, D448_RS0109280, WP_033583144.1, D448_RS0110525, D448_RS0110455, D448_RS0110275, D448_RS0107410, D448_RS0110325, WP_002290218.1, D448_RS0111715, D448_RS0107130, D448_RS0108775, D448_RS0109260, WP_002293127.1, D448_RS0109515, D448_RS0109265, WP_002336166.1, D448_RS0110520, D448_RS0109250, D448_RS0113680, WP_002295626.1, ssb, D448_RS0110560, WP_002290141.1, D448_RS0111930, D448_RS0108915, D448_RS0103700, D448_RS0108965, D448_RS0108475, D448_RS0108975, D448_RS0108890, D448_RS0109000, D448_RS0108880, D448_RS0109505, WP_002293059.1, D448_RS0108955, D448_RS0109360, D448_RS0104645, D448_RS0104030, D448_RS0108990, D448_RS0105185, D448_RS0108970, D448_RS0108920, D448_RS0107945, D448_RS0105330, D448_RS0105190, D448_RS0107795, D448_RS0106385, D448_RS0112600, D448_RS0107400, D448_RS0109245, D448_RS0108835, D448_RS0109025, D448_RS0107395, D448_RS0109255, D448_RS0109005, D448_RS0103500, D448_RS0103675, D448_RS0108870, D448_RS0109375, D448_RS0108910, D448_RS0108885, D448_RS0107815, D448_RS0108925, D448_RS0105375, D448_RS0101175, D448_RS0109690, D448_RS0112195, D448_RS0107390, D448_RS0109930, D448_RS0100065, D448_RS0109030, D448_RS0104785, D448_RS0108165, D448_RS0105370, D448_RS0108960, D448_RS0103375, D448_RS0112080, D448_RS0104585, D448_RS0106030, D448_RS0109290, WP_016629107.1, D448_RS0109400, D448_RS0111805, D448_RS0108995, D448_RS0109010, D448_RS0108980, D448_RS0108985, D448_RS0108170, D448_RS0108365, D448_RS0108940, D448_RS0109925, D448_RS0103380, D448_RS0108945, D448_RS0109235, D448_RS0108640, D448_RS0105380, D448_RS0111795, D448_RS0100050, D448_RS0108950, D448_RS0100045, D448_RS0108930, D448_RS0108935, D448_RS0109680, D448_RS0103330, D448_RS0108875, D448_RS0110425, D448_RS0105565, D448_RS0109965, D448_RS0108780, rnc, E6A31_RS12735, D448_RS0109295, WP_002293120.1, D448_RS0103695, D448_RS0111360, D448_RS0109970, D448_RS0107745, WP_016853296.1, D448_RS0110555, D448_RS0105560

Subsystem: Exchange/demand reaction